One subsystem of Path2Models BMID000000140927, a genome-scale metabolic model of Streptococcus pyogenes serotype M2 (strain MGAS10270): 2 reactions and 1 gene.
The model assigns no subsystems; reactions are grouped by the KEGG pathway of their KEGG reaction, so a group may be only a fragment of its pathway. Arrows are two-way because the pipeline did not curate directions.

reaction | equation | compartment | EC | gene rule | PMID
Glutathione: 15-HPETE oxidoreductase | 15(S)-HPETE(1-) + 2 glutathione <=> glutathione disulfide(2-) + H2O + 15(S)-HETE(1-) | intracellular | 1.11.1.9 | MGAS10270_Spy0497 | -
Glutathione: 5-HPETE oxidoreductase | 2 glutathione + 5(S)-HPTE <=> glutathione disulfide(2-) + H2O + 5-hydroxy-6E,8Z,11Z,14Z-icosatetraenoate | intracellular | 1.11.1.9 | MGAS10270_Spy0497 | -

Subsystem: Arachidonic acid metabolism